AGORA2 Helicobacter pylori HP250BSi: Galactose metabolism
Organism: Helicobacter pylori HP250BSi
3 reactions and 7 genes.
Reactions are grouped by the subsystem they have in other AGORA2 strains.

1. 2-dehydro-3-deoxy-6-phosphogalactonate aldolase (DDPGALA), EC 4.1.2.21
   2-Dehydro-3-deoxy-D-galactonate 6-phosphate <-> Glyceraldehyde 3-phosphate + Pyruvate  (cytoplasm)
   Genes: HMPREF1447_RS04210 or WP_025448399.1 or WP_001950111.1 or HMPREF1447_RS06330

2. UTP-Glucose-1-Phosphate Uridylyltransferase (GALU), EC 2.7.7.9
   D-Glucose 1-phosphate + H+ + UTP <-> Diphosphate + UDPglucose  (cytoplasm)
   Genes: HMPREF1447_RS06775 or WP_000591518.1

3. UDPglucose 4-Epimerase (UDPG4E), EC 5.1.3.2
   UDPglucose <-> UDP-D-galactose(2-)  (cytoplasm)
   Genes: HMPREF1447_RS03900